A KEGG organism pathway
Organism: Sphingopyxis sp. FD7 (Prokaryotes > Bacteria > Alphaproteobacteria > Sphingopyxis)
Projected from a reference pathway through KEGG orthologs, so not all of it need apply to this organism.
Only part of this genome's gene assignments is listed here.

Reaction sequence 1
(1) Pimeloyl-[acyl-carrier protein] => 8-Amino-7-oxononanoate. Pimeloyl-[acyl-carrier protein] + L-Alanine <=> 8-Amino-7-oxononanoate + Acyl-carrier protein + CO2 (R10124, EC 2.3.1.47). Catalysed by 8-amino-7-oxononanoate synthase: SPYCA_1691.
(2) New starting compound: Pimeloyl-CoA => 8-Amino-7-oxononanoate. Pimeloyl-CoA + L-Alanine <=> 8-Amino-7-oxononanoate + CoA + CO2 (R03210, EC 2.3.1.47). Catalysed by 8-amino-7-oxononanoate synthase: SPYCA_1691.
(3) 8-Amino-7-oxononanoate => 7,8-Diaminononanoate. S-Adenosyl-L-methionine + 8-Amino-7-oxononanoate <=> S-Adenosyl-4-methylthio-2-oxobutanoate + 7,8-Diaminononanoate (R03231, EC 2.6.1.62). Catalysed by adenosylmethionine---8-amino-7-oxononanoate aminotransferase: SPYCA_1693.
(4) 7,8-Diaminononanoate => Dethiobiotin. ATP + 7,8-Diaminononanoate + CO2 <=> ADP + Orthophosphate + Dethiobiotin (R03182, EC 6.3.3.3). Catalysed by dethiobiotin synthetase: bioD (SPYCA_1692).
(5) Dethiobiotin => Biotin. Dethiobiotin + Sulfur donor + 2 S-Adenosyl-L-methionine + 2 e- + 2 H+ <=> Biotin + 2 L-Methionine + 2 5'-Deoxyadenosine (R01078, EC 2.8.1.6). Catalysed by biotin synthase: bioB (SPYCA_1124).

Reaction sequence 2 (genes listed for only part of it)
(1) Malonyl-[acyl-carrier protein] => Malonyl-[acp] methyl ester. Reaction R09543.
(2) Malonyl-[acp] methyl ester => 3-Ketoglutaryl-[acp] methyl ester. Malonyl-[acp] methyl ester + Malonyl-[acyl-carrier protein] <=> 3-Ketoglutaryl-[acp] methyl ester + CO2 + Acyl-carrier protein (R10115, EC 2.3.1.179). Catalysed by 3-oxoacyl-[acyl-carrier-protein] synthase II: SPYCA_2385.
(3) 3-Ketoglutaryl-[acp] methyl ester => 3-Hydroxyglutaryl-[acp] methyl ester. Reaction R10116.
(4) 3-Hydroxyglutaryl-[acp] methyl ester => Enoylglutaryl-[acp] methyl ester. 3-Hydroxyglutaryl-[acp] methyl ester <=> Enoylglutaryl-[acp] methyl ester + H2O (R10117, EC 4.2.1.59). Catalysed by 3-hydroxyacyl-[acyl-carrier-protein] dehydratase: SPYCA_0572.
(5) Enoylglutaryl-[acp] methyl ester => Glutaryl-[acp] methyl ester. Enoylglutaryl-[acp] methyl ester + NADPH + H+ <=> Glutaryl-[acp] methyl ester + NADP+ (R10118, EC 1.3.1.10). Catalysed by enoyl-[acyl-carrier protein] reductase I: SPYCA_2113.
(6) Glutaryl-[acp] methyl ester => 3-Ketopimeloyl-[acp] methyl ester. Glutaryl-[acp] methyl ester + Malonyl-[acyl-carrier protein] <=> 3-Ketopimeloyl-[acp] methyl ester + CO2 + Acyl-carrier protein (R10119, EC 2.3.1.179). Catalysed by 3-oxoacyl-[acyl-carrier-protein] synthase II: SPYCA_2385.
(7) 3-Ketopimeloyl-[acp] methyl ester => 3-Hydroxypimeloyl-[acp] methyl ester. Reaction R10120.
(8) 3-Hydroxypimeloyl-[acp] methyl ester => Enoylpimeloyl-[acp] methyl ester. 3-Hydroxypimeloyl-[acp] methyl ester <=> Enoylpimeloyl-[acp] methyl ester + H2O (R10121, EC 4.2.1.59). Catalysed by 3-hydroxyacyl-[acyl-carrier-protein] dehydratase: SPYCA_0572.
(9) Enoylpimeloyl-[acp] methyl ester => Pimeloyl-[acyl-carrier protein] methyl ester. Enoylpimeloyl-[acp] methyl ester + NADPH + H+ <=> Pimeloyl-[acyl-carrier protein] methyl ester + NADP+ (R10122, EC 1.3.1.10). Catalysed by enoyl-[acyl-carrier protein] reductase I: SPYCA_2113.
(10) Pimeloyl-[acyl-carrier protein] methyl ester => Pimeloyl-[acyl-carrier protein]. Reaction R09725.

Further reactions
  8-Amino-7-(carboxyamino)nonanoate => Dethiobiotin. 8-Amino-7-(carboxyamino)nonanoate + ATP <=> Dethiobiotin + ADP + Orthophosphate (R12934, EC 6.3.3.3). Catalysed by dethiobiotin synthetase: bioD.
  Biotin => Biotinyl-5'-AMP. ATP + Biotin <=> Diphosphate + Biotinyl-5'-AMP (R01074, EC 6.3.4.15). Catalysed by BirA family transcriptional regulator, biotin operon repressor / biotin---[acetyl-CoA-carboxylase] ligase: SPYCA_1219.
  Biotinyl-5'-AMP => Holo-[carboxylase]. Biotinyl-5'-AMP + Apo-[carboxylase] <=> AMP + Holo-[carboxylase] (R05145, EC 6.3.4.15). Catalysed by BirA family transcriptional regulator, biotin operon repressor / biotin---[acetyl-CoA-carboxylase] ligase: SPYCA_1219.

Name of this pathway: Biotin metabolism - Sphingopyxis sp. FD7
KEGG pathway spfd00780
Class: Metabolism > Metabolism of cofactors and vitamins

Modules complete in this genome
  Biotin biosynthesis, pimeloyl-ACP/CoA => biotin (M00123)
